. (ModelSEED/MicrobiomeNotebooks): Nicotinate and nicotinamide metabolism
Organism: Parabacteroides merdae ATCC 43184
17 reactions and 12 genes.
The model file names no subsystems; reactions are grouped by the subsystem or pathway that their identifiers have in BiGG, VMH, KEGG or MetaCyc, so a group may be only a fragment of its pathway.

- NAD + L-Aspartate => NADH + 2 H+ + Iminoaspartate in the cytosol. L-aspartate:NAD+ oxidoreductase (deaminating) (EC 1.4.1.21), encoded by JJMMAK_02865.
- Glycerone-phosphate + Iminoaspartate => 2 H2O + Phosphate + Quinolinate in the cytosol. glycerone phosphate:iminosuccinate alkyltransferase (cyclizing) (EC 2.5.1.72), encoded by JJMMAK_15020.
- H+ + PRPP + Quinolinate => CO2 + PPi + Nicotinate ribonucleotide in the cytosol. Nicotinate-nucleotide:pyrophosphate phosphoribosyltransferase (carboxylating) (EC 2.4.2.19), encoded by JJMMAK_11635.
- H2O + Nicotinate ribonucleotide => Phosphate + Nicotinate D-ribonucleoside in the cytosol. Nicotinate D-ribonucleotide phosphohydrolase (EC 3.1.3.5), encoded by JJMMAK_12800.
- Phosphate + Nicotinate D-ribonucleoside <=> H+ + Niacin + Ribose 1-phosphate in the cytosol. Nicotinate D-ribonucleoside:orthophosphate ribosyltransferase (EC 2.4.2.1), encoded by JJMMAK_02850 or JJMMAK_09730.
- PRPP + Niacin => PPi + Nicotinate ribonucleotide in the cytosol. Nicotinate D-ribonucleotide:diphosphate phosphoribosyltransferase (EC 2.4.2.11), no gene assigned.
- H2O + Nicotinamide ribonucleotide <=> NH3 + Nicotinate ribonucleotide in the cytosol. Nicotinamide-D-ribonucleotide amidohydrolase (EC 3.5.1.42), encoded by JJMMAK_02765.
- ATP + Nicotinate ribonucleotide <=> PPi + Deamido-NAD in the cytosol. ATP:nicotinamide-nucleotide adenylyltransferase (EC 2.7.7.1, 2.7.7.18), encoded by JJMMAK_02465.
- H2O + ATP + L-Glutamine + Deamido-NAD => NAD + PPi + AMP + L-Glutamate + 2 H+ in the cytosol. Deamido-NAD+:L-glutamine amido-ligase (AMP-forming) (EC 6.3.5.1), encoded by JJMMAK_07230.
- ATP + NH3 + Deamido-NAD => NAD + PPi + AMP + 2 H+ in the cytosol. deamido-NAD+:ammonia ligase (AMP-forming) (EC 6.3.1.5, 6.3.5.1), encoded by JJMMAK_07230.
- Phosphate + N-Ribosylnicotinamide <=> H+ + Nicotinamide + Ribose 1-phosphate in the cytosol. N-Ribosylnicotinamide:orthophosphate ribosyltransferase (EC 2.4.2.1), encoded by JJMMAK_02850 or JJMMAK_09730.
- H2O + NAD => AMP + 2 H+ + Nicotinamide ribonucleotide in the cytosol. NAD+ phosphohydrolase (EC 3.6.1.22, 3.6.1.9), encoded by JJMMAK_17160.
- H2O + Nicotinamide ribonucleotide => Phosphate + N-Ribosylnicotinamide in the cytosol. Nicotinamide ribonucleotide phosphohydrolase (EC 3.1.3.5), encoded by JJMMAK_12800.
- ATP + Nicotinamide ribonucleotide => NAD + PPi in the cytosol. ATP:nicotinamide-nucleotide adenylyltransferase (EC 2.7.7.1, 2.7.7.18), encoded by JJMMAK_02465.
- NADP + L-Aspartate => NADPH + 2 H+ + Iminoaspartate in the cytosol. L-aspartate:NADP+ oxidoreductase (deaminating) (EC 1.4.1.21), encoded by JJMMAK_02865.
- ATP + NAD <=> NADP + ADP + H+ in the cytosol. ATP:NAD+ 2'-phosphotransferase (EC 2.7.1.23), encoded by JJMMAK_02255.
- O2 + L-Aspartate => H2O2 + H+ + Iminoaspartate in the cytosol. L-aspartate:oxygen oxidoreductase (EC 1.4.3.16), encoded by JJMMAK_15070.

Genes: JJMMAK_15020, JJMMAK_12800, JJMMAK_07230, JJMMAK_02865, JJMMAK_02765, JJMMAK_11635, JJMMAK_02465, JJMMAK_02850, JJMMAK_09730, JJMMAK_17160, JJMMAK_02255, JJMMAK_15070